Beta oxidation of even-chain fatty acids (mitochondrial) in Homo sapiens
Subsystem of Generic genome-scale metabolic model of Homo sapiens (QuantitativeBiology/ai-hackathon-humangem), a genome-scale metabolic model of Homo sapiens. It holds 57 reactions and 15 genes.

1. medium-chain acyl-CoA dehydrogenase (docosanoyl-CoA), EC 1.3.8.7, 1.3.8.8, 1.3.8.9, 1.3.99.-
   docosanoyl-CoA + FAD -> (2E)-docosenoyl-CoA + FADH2  (mitochondria)
   Genes: ACADVL or ACADL or ACAD9 or ACAD11
   Evidence: PMID 21237683

2. hydroxyacyl-CoA dehydrogenase trifunctional multienzyme complex ((2E)-docosenoyl-CoA), EC 4.2.1.17
   (2E)-docosenoyl-CoA + H2O -> 3-hydroxydocosanoyl-CoA  (mitochondria)
   Genes: HADHA

3. 3-hydroxyacyl-CoA dehydrogenase (3-hydroxydocosanoyl-CoA), EC 1.1.1.35, 1.1.1.211
   3-hydroxydocosanoyl-CoA + NAD+ -> 3-oxodocosanoyl-CoA + H+ + NADH  (mitochondria)
   Genes: HSD17B10 and HADHA and HADH

4. acetyl-CoA C-acyltransferase (3-oxodocosanoyl-CoA), EC 2.3.1.16, 1.1.1.211
   3-oxodocosanoyl-CoA + CoA -> acetyl-CoA + eicosanoyl-CoA  (mitochondria)
   Genes: HADHA and HADHB and ACAA2

5. medium-chain acyl-CoA dehydrogenase (eicosanoyl-CoA), EC 1.3.8.7, 1.3.8.8, 1.3.8.9, 1.3.99.-
   eicosanoyl-CoA + FAD -> (2E)-eicosenoyl-CoA + FADH2  (mitochondria)
   Genes: ACADVL or ACADL or ACAD9 or ACAD11
   Evidence: PMID 21237683

6. hydroxyacyl-CoA dehydrogenase trifunctional multienzyme complex ((2E)-eicosenoyl-CoA), EC 4.2.1.17
   (2E)-eicosenoyl-CoA + H2O -> 3-hydroxyeicosanoyl-CoA  (mitochondria)
   Genes: HADHA

7. 3-hydroxyacyl-CoA dehydrogenase (3-hydroxyeicosanoyl-CoA), EC 1.1.1.35, 1.1.1.211
   3-hydroxyeicosanoyl-CoA + NAD+ -> 3-oxoeicosanoyl-CoA + H+ + NADH  (mitochondria)
   Genes: HSD17B10 and HADHA and HADH

8. acetyl-CoA C-acyltransferase (3-oxoeicosanoyl-CoA), EC 2.3.1.16, 1.1.1.211
   3-oxoeicosanoyl-CoA + CoA -> acetyl-CoA + stearoyl-CoA  (mitochondria)
   Genes: HADHA and HADHB and ACAA2

9. medium-chain acyl-CoA dehydrogenase (stearoyl-CoA), EC 1.3.8.7, 1.3.8.8, 1.3.8.9, 1.3.99.-
   FAD + stearoyl-CoA -> (2E)-octadecenoyl-CoA + FADH2  (mitochondria)
   Genes: ACADVL or ACADL or ACADM or ACAD9
   Evidence: PMID 20490924

10. hydroxyacyl-CoA dehydrogenase trifunctional multienzyme complex ((2E)-octadecenoyl-CoA), EC 4.2.1.17
   (2E)-octadecenoyl-CoA + H2O -> 3-hydroxyoctadecanoyl-CoA  (mitochondria)
   Genes: HADHA
   Evidence: PMID 20490924

11. 3-hydroxyacyl-CoA dehydrogenase (3-hydroxyoctadecanoyl-CoA), EC 1.1.1.35, 1.1.1.211
   3-hydroxyoctadecanoyl-CoA + NAD+ -> 3-oxooctadecanoyl-CoA + H+ + NADH  (mitochondria)
   Genes: HSD17B10 and HADHA and HADH
   Evidence: PMID 20490924

12. acetyl-CoA C-acyltransferase (3-oxooctadecanoyl-CoA), EC 2.3.1.16, 1.1.1.211
   3-oxooctadecanoyl-CoA + CoA -> acetyl-CoA + palmitoyl-CoA  (mitochondria)
   Genes: HADHA and HADHB and ACAA2
   Evidence: PMID 20490924

13. palmitoyl-CoA:electron-transfer flavoprotein 2,3-oxidoreductase, EC 1.3.8.7, 1.3.8.8, 1.3.8.9, 1.3.99.-
   FAD + palmitoyl-CoA -> (2E)-hexadecenoyl-CoA + FADH2  (mitochondria)
   Genes: ACADVL or ACADL or ACADM or ACAD9
   Evidence: PMID 13295225, 1540149, 17603022, 1774065, 3597357, 6240978, 7876265

14. (S)-3-Hydroxyhexadecanoyl-CoA hydro-lyase, EC 4.2.1.17
   (2E)-hexadecenoyl-CoA + H2O -> (S)-3-hydroxyhexadecanoyl-CoA  (mitochondria)
   Genes: HADHA
   Evidence: PMID 8012501, 8188243, 1550553

15. (S)-3-Hydroxyhexadecanoyl-CoA:NAD+ oxidoreductase, EC 1.1.1.35, 1.1.1.211
   (S)-3-hydroxyhexadecanoyl-CoA + NAD+ -> 3-oxopalmitoyl-CoA + H+ + NADH  (mitochondria)
   Genes: HSD17B10 and HADHA and HADH
   Evidence: PMID 10231530, 10329704, 1550553, 1651711, 7150615, 8188243, 8687463, 9553139

16. myristoyl-CoA:acetylCoA C-myristoyltransferase, EC 2.3.1.16, 1.1.1.211
   3-oxopalmitoyl-CoA + CoA -> acetyl-CoA + myristoyl-CoA  (mitochondria)
   Genes: HADHA and HADHB and ACAA2
   Evidence: PMID 10706581, 1121274, 1679347, 3194209, 6378901, 8241273

17. tetradecanoyl-CoA:electron-transfer flavoprotein 2,3-oxidoreductase, EC 1.3.8.7, 1.3.8.8, 1.3.8.9, 1.3.99.-, 1.3.3.6
   FAD + myristoyl-CoA -> (2E)-tetradecenoyl-CoA + FADH2  (mitochondria)
   Genes: ACADVL or ACOX3 or ACADL or ACADM or ACOX1 or ACAD9
   Evidence: PMID 13295225, 1540149, 17603022, 1774065, 3597357, 6240978, 7876265

18. (S)-3-Hydroxytetradecanoyl-CoA hydro-lyase, EC 4.2.1.17
   (2E)-tetradecenoyl-CoA + H2O -> (S)-3-hydroxytetradecanoyl-CoA  (mitochondria)
   Genes: HADHA
   Evidence: PMID 8012501, 8188243, 1550553

19. (S)-3-Hydroxytetradecanoyl-CoA:NAD+ oxidoreductase, EC 1.1.1.35, 1.1.1.211
   (S)-3-hydroxytetradecanoyl-CoA + NAD+ -> 3-oxotetradecanoyl-CoA + H+ + NADH  (mitochondria)
   Genes: HSD17B10 and HADHA and HADH
   Evidence: PMID 10231530, 10329704, 1550553, 1651711, 7150615, 8188243, 8687463, 9553139, 1550553

20. Lauroyl-CoA:acetyl-CoA C-acyltransferase, EC 2.3.1.16, 1.1.1.211
   3-oxotetradecanoyl-CoA + CoA -> acetyl-CoA + lauroyl-CoA  (mitochondria)
   Genes: HADHA and HADHB and ACAA2
   Evidence: PMID 1121274, 1679347, 3194209, 6378901, 8241273, 1550553

21. lauroyl-CoA:electron-transfer flavoprotein 2,3-oxidoreductase, EC 1.3.8.7, 1.3.8.8, 1.3.8.9, 1.3.99.-, 1.3.3.6
   FAD + lauroyl-CoA -> (2E)-dodecenoyl-CoA + FADH2  (mitochondria)
   Genes: ACADVL or ACADL or ACADM or ACAD9
   Evidence: PMID 13295225, 1540149, 17603022, 1774065, 3597357, 6240978, 7876265

22. (S)-3-Hydroxydodecanoyl-CoA hydro-lyase, EC 1.3.3.6, 4.2.1.17
   (2E)-dodecenoyl-CoA + H2O -> (S)-3-hydroxydodecanoyl-CoA  (mitochondria)
   Genes: HADHA or ECHS1
   Evidence: PMID 17603022, 1774065, 3597357, 6240978, 7876265, 8012501, 8188243, 13295248

23. (S)-3-hydroxydodecanoyl-CoA:NAD+ oxidoreductase, EC 1.1.1.35, 1.1.1.211
   (S)-3-hydroxydodecanoyl-CoA + NAD+ -> 3-oxododecanoyl-CoA + H+ + NADH  (mitochondria)
   Genes: HSD17B10 and HADHA and HADH
   Evidence: PMID 10231530, 10329704, 1550553, 1651711, 7150615, 8188243, 8687463, 9553139, 8687463

24. Decanoyl-CoA:acetyl-CoA C-acyltransferase, EC 2.3.1.16, 1.1.1.211
   3-oxododecanoyl-CoA + CoA -> acetyl-CoA + decanoyl-CoA  (mitochondria)
   Genes: HADHA and HADHB and ACAA2
   Evidence: PMID 1121274, 1679347, 3194209, 6378901, 8241273, 1550553

25. decanoyl-CoA:electron-transfer flavoprotein 2,3-oxidoreductase, EC 1.3.8.7, 1.3.99.-, 1.3.3.6
   decanoyl-CoA + FAD -> (2E)-decenoyl-CoA + FADH2  (mitochondria)
   Genes: ACOX3 or ACOX1 or ACADM or ACAD9
   Evidence: PMID 13295225, 3597357, 17603022, 1774065, 6240978, 7876265

26. (S)-Hydroxydecanoyl-CoA hydro-lyase, EC 4.2.1.17
   (2E)-decenoyl-CoA + H2O -> (S)-hydroxydecanoyl-CoA  (mitochondria)
   Genes: HADHA or ECHS1
   Evidence: PMID 8012501, 8188243, 13295248

27. (S)-hydroxydecanoyl-CoA:NAD+ oxidoreductase, EC 1.1.1.35, 1.1.1.211
   (S)-hydroxydecanoyl-CoA + NAD+ -> 3-oxodecanoyl-CoA + H+ + NADH  (mitochondria)
   Genes: HSD17B10 and HADHA and HADH
   Evidence: PMID 10231530, 10329704, 1550553, 1651711, 7150615, 8188243, 8687463, 9553139, 8687463

28. Octanoyl-CoA:acetyl-CoA C-acyltransferase, EC 2.3.1.16, 1.1.1.211
   3-oxodecanoyl-CoA + CoA -> acetyl-CoA + octanoyl-CoA  (mitochondria)
   Genes: HADHA and HADHB and ACAA2
   Evidence: PMID 1121274, 1679347, 3194209, 6378901, 8241273, 1550553

29. octanoyl-CoA:electron-transfer flavoprotein 2-oxidoreductase, EC 1.3.8.7, 1.3.99.-, 1.3.3.6
   FAD + octanoyl-CoA -> (2E)-octenoyl-CoA + FADH2  (mitochondria)
   Genes: ACOX3 or ACOX1 or ACADM or ACAD9
   Evidence: PMID 17603022, 1774065, 13295225, 3597357, 6240978, 7876265

30. (S)-Hydroxyoctanoyl-CoA hydro-lyase, EC 4.2.1.17
   (2E)-octenoyl-CoA + H2O -> (S)-hydroxyoctanoyl-CoA  (mitochondria)
   Genes: HADHA or ECHS1
   Evidence: PMID 8012501, 8188243, 13295248

31. (S)-hydroxyoctanoyl-CoA:NAD+ oxidoreductase, EC 1.1.1.35, 1.1.1.211
   (S)-hydroxyoctanoyl-CoA + NAD+ -> 3-oxooctanoyl-CoA + H+ + NADH  (mitochondria)
   Genes: HSD17B10 and HADHA and HADH
   Evidence: PMID 10231530, 10329704, 1550553, 1651711, 7150615, 8188243, 8687463, 9553139, 8687463

32. Hexanoyl-CoA:acetyl-CoA C-acyltransferase, EC 2.3.1.16, 1.1.1.211
   3-oxooctanoyl-CoA + CoA -> acetyl-CoA + hexanoyl-CoA  (mitochondria)
   Genes: HADHA and HADHB and ACAA2
   Evidence: PMID 1121274, 1679347, 3194209, 6378901, 8241273, 1550553

33. hexanoyl-CoA:electron-transfer flavoprotein 2,3-oxidoreductase, EC 1.3.8.5, 1.3.3.6
   FAD + hexanoyl-CoA -> (2E)-hexenoyl-CoA + FADH2  (mitochondria)
   Genes: ACOX3 or ACOX1 or ACADSB
   Evidence: PMID 13295225, 3597357, 17603022, 1774065, 6240978, 7876265

34. (S)-Hydroxyhexanoyl-CoA hydro-lyase, EC 4.2.1.17
   (2E)-hexenoyl-CoA + H2O -> (S)-hydroxyhexanoyl-CoA  (mitochondria)
   Genes: HADHA or ECHS1
   Evidence: PMID 8012501, 8188243, 13295248

35. (S)-hydroxyhexanoyl-CoA:NAD+ oxidoreductase, EC 1.1.1.35, 1.1.1.211
   (S)-hydroxyhexanoyl-CoA + NAD+ -> 3-oxohexanoyl-CoA + H+ + NADH  (mitochondria)
   Genes: HSD17B10 and HADHA and HADH
   Evidence: PMID 10231530, 10329704, 1550553, 1651711, 7150615, 8188243, 8687463, 9553139, 8687463

36. butanoyl-CoA:acetyl-CoA C-butanoyltransferase, EC 2.3.1.16, 1.1.1.211
   3-oxohexanoyl-CoA + CoA -> acetyl-CoA + butyryl-CoA  (mitochondria)
   Genes: HADHA and HADHB and ACAA2
   Evidence: PMID 10806397, 1121274, 1679347, 1735445, 1979337, 2048733, 3194209, 6378901, 8241273, 1550553

37. enoyl-CoA hydratase ((9E)-tetradecenoyl-CoA), EC 4.2.1.17, 1.1.1.35, 1.1.1.211, 1.3.8.7, 1.3.8.8, 1.3.8.9, 2.3.1.16
   (9E)-tetradecenoyl-CoA + 6 CoA + 5 FAD + 6 H2O + 6 NAD+ -> 7 acetyl-CoA + 5 FADH2 + 6 H+ + 6 NADH  (mitochondria)
   Genes: ACAA1 or HSD17B10 or ACADVL or HADHA or ACADL or ACADM or ECHS1 or HADHB or HADH or ACAA2 or ACAD9

38. enoyl-CoA hydratase ((13Z)-octadecenoyl-CoA), EC 4.2.1.17, 1.1.1.35, 1.1.1.211, 1.3.8.7, 1.3.8.8, 1.3.8.9, 2.3.1.16
   (13Z)-octadecenoyl-CoA + 8 CoA + 7 FAD + 8 H2O + 8 NAD+ -> 9 acetyl-CoA + 7 FADH2 + 8 H+ + 8 NADH  (mitochondria)
   Genes: ACAA1 or HSD17B10 or ACADVL or HADHA or ACADL or ACADM or ECHS1 or HADHB or HADH or ACAA2 or ACAD9

39. enoyl-CoA hydratase ((9E)-octadecenoyl-CoA), EC 4.2.1.17, 1.1.1.35, 1.1.1.211, 1.3.8.7, 1.3.8.8, 1.3.8.9, 2.3.1.16
   (9E)-octadecenoyl-CoA + 8 CoA + 7 FAD + 8 H2O + 8 NAD+ -> 9 acetyl-CoA + 7 FADH2 + 8 H+ + 8 NADH  (mitochondria)
   Genes: ACAA1 or HSD17B10 or ACADVL or HADHA or ACADL or ACADM or ECHS1 or HADHB or HADH or ACAA2 or ACAD9

40. enoyl-CoA hydratase ((7Z)-octadecenoyl-CoA), EC 4.2.1.17, 1.1.1.35, 1.1.1.211, 1.3.8.7, 1.3.8.8, 1.3.8.9, 2.3.1.16
   (7Z)-octadecenoyl-CoA + 8 CoA + 7 FAD + 8 H2O + 8 NAD+ -> 9 acetyl-CoA + 7 FADH2 + 8 H+ + 8 NADH  (mitochondria)
   Genes: ACAA1 or HSD17B10 or ACADVL or HADHA or ACADL or ACADM or ECHS1 or HADHB or HADH or ACAA2 or ACAD9

41. enoyl-CoA hydratase ((6Z,9Z)-octadecadienoyl-CoA), EC 4.2.1.17, 1.1.1.35, 1.1.1.211, 1.3.8.7, 1.3.8.8, 1.3.8.9, 2.3.1.16
   (6Z,9Z)-octadecadienoyl-CoA + 8 CoA + 6 FAD + 8 H2O + 8 NAD+ -> 9 acetyl-CoA + 6 FADH2 + 8 H+ + 8 NADH  (mitochondria)
   Genes: ACAA1 or HSD17B10 or ACADVL or HADHA or ACADL or ACADM or ECHS1 or HADHB or HADH or ACAA2 or ACAD9

42. enoyl-CoA hydratase (9-eicosenoyl-CoA), EC 4.2.1.17, 1.1.1.35, 1.1.1.211, 1.3.8.7, 1.3.8.8, 1.3.8.9, 2.3.1.16
   9-eicosenoyl-CoA + 9 CoA + 8 FAD + 9 H2O + 9 NAD+ -> 10 acetyl-CoA + 8 FADH2 + 9 H+ + 9 NADH  (mitochondria)
   Genes: ACAA1 or HSD17B10 or ACADVL or HADHA or ACADL or ACADM or ECHS1 or HADHB or HADH or ACAA2 or ACAD9

43. enoyl-CoA hydratase ((8Z,11Z)-eicosadienoyl-CoA), EC 4.2.1.17, 1.1.1.35, 1.1.1.211, 1.3.8.7, 1.3.8.8, 1.3.8.9, 2.3.1.16
   (8Z,11Z)-eicosadienoyl-CoA + 9 CoA + 7 FAD + 9 H2O + 9 NAD+ -> 10 acetyl-CoA + 7 FADH2 + 9 H+ + 9 NADH  (mitochondria)
   Genes: ACAA1 or HSD17B10 or ACADVL or HADHA or ACADL or ACADM or ECHS1 or HADHB or HADH or ACAA2 or ACAD9

44. enoyl-CoA hydratase ((5Z,8Z,11Z)-eicosatrienoyl-CoA), EC 4.2.1.17, 1.1.1.35, 1.1.1.211, 1.3.8.7, 1.3.8.8, 1.3.8.9, 2.3.1.16
   (5Z,8Z,11Z)-eicosatrienoyl-CoA + 9 CoA + 6 FAD + 9 H2O + 9 NAD+ -> 10 acetyl-CoA + 6 FADH2 + 9 H+ + 9 NADH  (mitochondria)
   Genes: ACAA1 or HSD17B10 or ACADVL or HADHA or ACADL or ACADM or ECHS1 or HADHB or HADH or ACAA2 or ACAD9

45. enoyl-CoA hydratase ((11Z)-docosenoyl-CoA), EC 4.2.1.17, 1.1.1.35, 1.1.1.211, 1.3.8.7, 1.3.8.8, 1.3.8.9, 2.3.1.16
   (11Z)-docosenoyl-CoA + 10 CoA + 9 FAD + 10 H2O + 10 NAD+ -> 11 acetyl-CoA + 9 FADH2 + 10 H+ + 10 NADH  (mitochondria)
   Genes: ACAA1 or HSD17B10 or ACADVL or HADHA or ACADL or ACADM or ECHS1 or HADHB or HADH or ACAA2 or ACAD9

46. enoyl-CoA hydratase ((7Z,10Z,13Z,16Z)-docosatetraenoyl-CoA), EC 4.2.1.17, 1.1.1.35, 1.1.1.211, 1.3.8.7, 1.3.8.8, 1.3.8.9, 2.3.1.16
   (7Z,10Z,13Z,16Z)-docosatetraenoyl-CoA + 10 CoA + 6 FAD + 10 H2O + 10 NAD+ -> 11 acetyl-CoA + 6 FADH2 + 10 H+ + 10 NADH  (mitochondria)
   Genes: ACAA1 or HSD17B10 or ACADVL or HADHA or ACADL or ACADM or ECHS1 or HADHB or HADH or ACAA2 or ACAD9

47. enoyl-CoA hydratase ((11Z,14Z)-eicosadienoyl-CoA), EC 4.2.1.17, 1.1.1.35, 1.1.1.211, 1.3.8.7, 1.3.8.8, 1.3.8.9, 2.3.1.16
   (11Z,14Z)-eicosadienoyl-CoA + 9 CoA + 7 FAD + 9 H2O + 9 NAD+ -> 10 acetyl-CoA + 7 FADH2 + 9 H+ + 9 NADH  (mitochondria)
   Genes: ACAA1 or HSD17B10 or ACADVL or HADHA or ACADL or ACADM or ECHS1 or HADHB or HADH or ACAA2 or ACAD9

48. enoyl-CoA hydratase ((13Z,16Z)-docosadienoyl-CoA), EC 4.2.1.17, 1.1.1.35, 1.1.1.211, 1.3.8.7, 1.3.8.8, 1.3.8.9, 2.3.1.16
   (13Z,16Z)-docosadienoyl-CoA + 10 CoA + 8 FAD + 10 H2O + 10 NAD+ -> 11 acetyl-CoA + 8 FADH2 + 10 H+ + 10 NADH  (mitochondria)
   Genes: ACAA1 or HSD17B10 or ACADVL or HADHA or ACADL or ACADM or ECHS1 or HADHB or HADH or ACAA2 or ACAD9

49. enoyl-CoA hydratase (10,13,16-docosatrienoyl-CoA), EC 4.2.1.17, 1.1.1.35, 1.1.1.211, 1.3.8.7, 1.3.8.8, 1.3.8.9, 2.3.1.16
   10,13,16-docosatrienoyl-CoA + 10 CoA + 7 FAD + 10 H2O + 10 NAD+ -> 11 acetyl-CoA + 7 FADH2 + 10 H+ + 10 NADH  (mitochondria)
   Genes: ACAA1 or HSD17B10 or ACADVL or HADHA or ACADL or ACADM or ECHS1 or HADHB or HADH or ACAA2 or ACAD9

50. enoyl-CoA hydratase ((8Z,11Z,14Z,17Z)-eicosatetraenoyl-CoA), EC 4.2.1.17, 1.1.1.35, 1.1.1.211, 1.3.8.7, 1.3.8.8, 1.3.8.9, 2.3.1.16
   (8Z,11Z,14Z,17Z)-eicosatetraenoyl-CoA + 9 CoA + 5 FAD + 9 H2O + 9 NAD+ -> 10 acetyl-CoA + 5 FADH2 + 9 H+ + 9 NADH  (mitochondria)
   Genes: ACAA1 or HSD17B10 or ACADVL or HADHA or ACADL or ACADM or ECHS1 or HADHB or HADH or ACAA2 or ACAD9

51. enoyl-CoA hydratase ((5Z,8Z,11Z,14Z,17Z)-eicosapentaenoyl-CoA), EC 4.2.1.17, 1.1.1.35, 1.1.1.211, 1.3.8.7, 1.3.8.8, 1.3.8.9, 2.3.1.16
   (5Z,8Z,11Z,14Z,17Z)-eicosapentaenoyl-CoA + 9 CoA + 4 FAD + 9 H2O + 9 NAD+ -> 10 acetyl-CoA + 4 FADH2 + 9 H+ + 9 NADH  (mitochondria)
   Genes: ACAA1 or HSD17B10 or ACADVL or HADHA or ACADL or ACADM or ECHS1 or HADHB or HADH or ACAA2 or ACAD9

52. enoyl-CoA hydratase ((7Z,10Z,13Z,16Z,19Z)-docosapentaenoyl-CoA), EC 4.2.1.17, 1.1.1.35, 1.1.1.211, 1.3.8.7, 1.3.8.8, 1.3.8.9, 2.3.1.16
   (7Z,10Z,13Z,16Z,19Z)-docosapentaenoyl-CoA + 10 CoA + 5 FAD + 10 H2O + 10 NAD+ -> 11 acetyl-CoA + 5 FADH2 + 10 H+ + 10 NADH  (mitochondria)
   Genes: ACAA1 or HSD17B10 or ACADVL or HADHA or ACADL or ACADM or ECHS1 or HADHB or HADH or ACAA2 or ACAD9

53. enoyl-CoA hydratase ((4Z,7Z,10Z,13Z,16Z,19Z)-docosahexaenoyl-CoA), EC 4.2.1.17, 1.1.1.35, 1.1.1.211, 1.3.8.7, 1.3.8.8, 1.3.8.9, 2.3.1.16
   (4Z,7Z,10Z,13Z,16Z,19Z)-docosahexaenoyl-CoA + 10 CoA + 4 FAD + 10 H2O + 10 NAD+ -> 11 acetyl-CoA + 4 FADH2 + 10 H+ + 10 NADH  (mitochondria)
   Genes: ACAA1 or HSD17B10 or ACADVL or HADHA or ACADL or ACADM or ECHS1 or HADHB or HADH or ACAA2 or ACAD9

54. enoyl-CoA hydratase ((11Z,14Z,17Z)-eicosatrienoyl-CoA), EC 4.2.1.17, 1.1.1.35, 1.1.1.211, 1.3.8.7, 1.3.8.8, 1.3.8.9, 2.3.1.16
   (11Z,14Z,17Z)-eicosatrienoyl-CoA + 9 CoA + 6 FAD + 9 H2O + 9 NAD+ -> 10 acetyl-CoA + 6 FADH2 + 9 H+ + 9 NADH  (mitochondria)
   Genes: ACAA1 or HSD17B10 or ACADVL or HADHA or ACADL or ACADM or ECHS1 or HADHB or HADH or ACAA2 or ACAD9

55. enoyl-CoA hydratase (13,16,19-docosatrienoyl-CoA), EC 4.2.1.17, 1.1.1.35, 1.1.1.211, 1.3.8.7, 1.3.8.8, 1.3.8.9, 2.3.1.16
   13,16,19-docosatrienoyl-CoA + 10 CoA + 7 FAD + 10 H2O + 10 NAD+ -> 11 acetyl-CoA + 7 FADH2 + 10 H+ + 10 NADH  (mitochondria)
   Genes: ACAA1 or HSD17B10 or ACADVL or HADHA or ACADL or ACADM or ECHS1 or HADHB or HADH or ACAA2 or ACAD9

56. enoyl-CoA hydratase (10,13,16,19-docosatetraenoyl-CoA), EC 4.2.1.17, 1.1.1.35, 1.1.1.211, 1.3.8.7, 1.3.8.8, 1.3.8.9, 2.3.1.16
   10,13,16,19-docosatetraenoyl-CoA + 10 CoA + 6 FAD + 10 H2O + 10 NAD+ -> 11 acetyl-CoA + 6 FADH2 + 10 H+ + 10 NADH  (mitochondria)
   Genes: ACAA1 or HSD17B10 or ACADVL or HADHA or ACADL or ACADM or ECHS1 or HADHB or HADH or ACAA2 or ACAD9

57. enoyl-CoA hydratase ((6Z,9Z,12Z,15Z)-octadecatetraenoyl-CoA), EC 4.2.1.17, 1.1.1.35, 1.1.1.211, 1.3.8.7, 1.3.8.8, 1.3.8.9, 2.3.1.16
   (6Z,9Z,12Z,15Z)-octadecatetraenoyl-CoA + 8 CoA + 4 FAD + 8 H2O + 8 NAD+ -> 9 acetyl-CoA + 4 FADH2 + 8 H+ + 8 NADH  (mitochondria)
   Genes: ACAA1 or HSD17B10 or ACADVL or HADHA or ACADL or ACADM or ECHS1 or HADHB or HADH or ACAA2 or ACAD9

Genes: ACADVL, ACADL, ACAD9, ACAD11, HADHA, HSD17B10, HADH, HADHB, ACAA2, ACADM, ACOX3, ACOX1, ECHS1, ACADSB, ACAA1